AGORA2 Staphylococcus aureus subsp aureus 21193: Vitamin B12 metabolism
Organism: Staphylococcus aureus subsp aureus 21193
11 reactions and 3 genes.

- ATP + Cobinamide + H+ <-> Adenosyl cobinamide + triphosphate(5-) in the cytosol. Cobinamide adenyltransferase (EC 2.5.1.17), no gene assigned.
- Adenosyl cobinamide + ATP -> Adenosyl cobinamide phosphate + ADP + H+ in the cytosol. Adenosyl cobinamide kinase (EC 2.7.1.156), no gene assigned.
- Adenosyl cobinamide phosphate + GTP + H+ -> Adenosine-GDP-cobinamide + Diphosphate in the cytosol. Adenosyl cobinamide phosphate guanyltransferase (EC 2.7.1.156), no gene assigned.
- Adenosine-GDP-cobinamide + N1-(alpha-D-ribosyl)-5,6-dimethylbenzimidazole -> Adenosylcobalamin + GMP + H+ in the cytosol. Adenosylcobalamin 5-phosphate synthase (EC 3.1.3.73), no gene assigned.
- ATP + Cob(I)alamin + H+ <-> Adenosylcobalamin + triphosphate(5-) in the cytosol. cob(I)alamin adenosyltransferase (EC 2.5.1.17), no gene assigned.
- 2 S-Adenosyl-L-methionine + Coproporphyrinogen III -> 2 CO2 + 2 5-Deoxyadenosine + 2 L-methionine + Protoporphyrinogen IX in the cytosol. Oxygen Independent coproporphyrinogen-III oxidase (EC 1.3.99.22), no gene assigned.
- N1-(5-Phospho-alpha-D-ribosyl)-5,6-dimethylbenzimidazole + H2O -> phosphate + N1-(alpha-D-ribosyl)-5,6-dimethylbenzimidazole in the cytosol. alpha-ribazole 5-phosphate phosphatase (EC 3.1.3.-), no gene assigned.
- S-Adenosyl-L-methionine + Uroporphyrinogen III <-> S-Adenosyl-L-homocysteine + H+ + Precorrin 1 in the cytosol. S adenosyl L methionine uroporphyrinogen III C methyltransferase, encoded by SA21193_RS12715.
- S-Adenosyl-L-methionine + Precorrin 1 <-> S-Adenosyl-L-homocysteine + dihydrosirohydrochlorin in the cytosol. S adenosyl L methionine precorrin 1 C methyltransferase, encoded by SA21193_RS12715.
- dihydrosirohydrochlorin + NAD+ -> H+ + NADH + sirohydrochlorin in the cytosol. sirohydrochlorin dehydrogenase (NAD) (EC 1.3.1.76, 2.1.1.107), encoded by 904726.3.1752_2.peg or 904726.3.1971_1.peg.
- Fe2+ + sirohydrochlorin -> 3 H+ + Siroheme in the cytosol. sirohydrochlorin ferrochelatase (EC 2.1.1.107, 1.3.1.76, 4.99.1.4), no gene assigned.